Oxidative Phosphorylation (SMP0441512)

Organism: Escherichia coli 042
Category: Metabolite Pathway / Metabolic
Propagated by homology from SMP0000936

Description
The process of oxidative phosphorylation involves multiple interactions of ubiquinone with succinic acid, resulting in a fumaric acid and ubiquinol. Ubiquinone interacts with succinic acid through a succinate:quinone oxidoreductase resulting in a fumaric acid an ubiquinol. This enzyme has various cofactors, ferroheme b, 2FE-2S, FAD, and 3Fe-4S iron-sulfur cluster. Then 2 ubiquinol interact with oxygen and 4 hydrogen ion through a cytochrome bd-I terminal oxidase resulting in a 4 hydrogen ion transferred into the periplasmic space, 2 water returned into the cytoplasm and 2 ubiquinone, which stay in the inner membrane. The ubiquinone interacts with succinic acid through a succinate:quinone oxidoreductase resulting in a fumaric acid an ubiquinol. Then 2 ubiquinol interacts with oxygen and 4 hydrogen ion through a cytochrome bd-II terminal oxidase resulting in a 4 hydrogen ion transferred into the periplasmic space, 2 water returned into the cytoplasm and 2 ubiquinone, which stay in the inner membrane. The ubiquinone interacts with succinic acid through a succinate:quinone oxidoreductase resulting in a fumaric acid an ubiquinol. The 2 ubiquinol interact with oxygen and 8 hydrogen ion through a cytochrome bo terminal oxidase resulting in a 8 hydrogen ion transferred into the periplasmic space, 2 water returned into the cytoplasm and 2 ubiquinone, which stays in the inner membrane. The ubiquinone then interacts with 5 hydrogen ion through a NADH dependent ubiquinone oxidoreductase I resulting in NAD, hydrogen ion released into the periplasmic space and an ubiquinol. The ubiquinol is then processed reacting with oxygen, and 4 hydrogen through a ion cytochrome bd-I terminal oxidase resulting in 4 hydrogen ions released into the periplasmic space, 2 water molecules into the cytoplasm and 2 ubiquinones. The ubiquinone then interacts with 5 hydrogen ion through a NADH dependent ubiquinone oxidoreductase I resulting in NAD, hydrogen ion released into the periplasmic space and an ubiquinol. The 2 ubiquinol interact with oxygen and 8 hydrogen ion through a cytochrome bo terminal oxidase resulting in a 8 hydrogen ion transferred into the periplasmic space, 2 water returned into the cytoplasm and 2 ubiquinone, which stays in the inner membrane.

References
PMID 6383359, PMID 8905232, PMID 9278503, PMID 2843510, PMID 16738553